A KEGG organism pathway
Organism: Deinococcus radiodurans (Prokaryotes > Bacteria > Deinococcota > Deinococcus)
Genes are placed on KEGG's reference pathway by orthology. The organism may not use every step.

Reaction sequence 1
(1) alpha-D-Glucose => alpha-D-Glucose 6-phosphate. ATP + alpha-D-Glucose <=> ADP + alpha-D-Glucose 6-phosphate (R01786, EC 2.7.1.2). Catalysed by glucokinase: DR_2296. Alternatively: Polyphosphate + alpha-D-Glucose <=> Polyphosphate + alpha-D-Glucose 6-phosphate (R02189, EC 2.7.1.63). Catalysed by polyphosphate glucokinase: DR_0823.
(2) alpha-D-Glucose 6-phosphate <=> D-Fructose 6-phosphate (R13199, EC 5.3.1.9). Catalysed by glucose-6-phosphate isomerase: pgi (DR_1742).
(3) D-Fructose 6-phosphate => D-Fructose 1,6-bisphosphate. ATP + D-Fructose 6-phosphate <=> ADP + D-Fructose 1,6-bisphosphate (R00756, EC 2.7.1.11). Catalysed by 6-phosphofructokinase 1: pfkA (DR_0635).
(4) D-Fructose 1,6-bisphosphate <=> Glycerone phosphate + D-Glyceraldehyde 3-phosphate (R01068, EC 4.1.2.13). Catalysed by fructose-bisphosphate aldolase, class II: DR_1589.
(5) Glycerone phosphate <=> D-Glyceraldehyde 3-phosphate. D-Glyceraldehyde 3-phosphate <=> Glycerone phosphate (R01015, EC 5.3.1.1). Catalysed by triosephosphate isomerase (TIM): tpiA (DR_1339).
(6) D-Glyceraldehyde 3-phosphate <=> 3-Phospho-D-glyceroyl phosphate. D-Glyceraldehyde 3-phosphate + Orthophosphate + NAD+ <=> 3-Phospho-D-glyceroyl phosphate + NADH + H+ (R01061, EC 1.2.1.12). Catalysed by glyceraldehyde 3-phosphate dehydrogenase (phosphorylating): DR_1343.
(7) 3-Phospho-D-glyceroyl phosphate <=> 3-Phospho-D-glycerate. ATP + 3-Phospho-D-glycerate <=> ADP + 3-Phospho-D-glyceroyl phosphate (R01512, EC 2.7.2.3). Catalysed by phosphoglycerate kinase: pgk (DR_1342).
(8) 3-Phospho-D-glycerate <=> 2-Phospho-D-glycerate. 2-Phospho-D-glycerate <=> 3-Phospho-D-glycerate (R01518, EC 5.4.2.11, 5.4.2.12). Catalysed by 2,3-bisphosphoglycerate-dependent phosphoglycerate mutase: DR_0602, DR_2564; 2,3-bisphosphoglycerate-independent phosphoglycerate mutase: DR_2227.
(9) 2-Phospho-D-glycerate <=> Phosphoenolpyruvate. 2-Phospho-D-glycerate <=> Phosphoenolpyruvate + H2O (R00658, EC 4.2.1.11). Catalysed by enolase 1/2/3: eno (DR_2637).
(10) Phosphoenolpyruvate => Pyruvate. ATP + Pyruvate <=> ADP + Phosphoenolpyruvate (R00200, EC 2.7.1.40). Catalysed by pyruvate kinase: DR_2635.

Reaction sequence 2
(1) Acetyl-CoA + Oxaloacetate <=> Citrate. Citrate + CoA <=> Acetyl-CoA + H2O + Oxaloacetate (R00351, EC 2.3.3.1, 2.3.3.5). Catalysed by citrate synthase: DR_0757.
(2) Citrate => Isocitrate. Citrate <=> cis-Aconitate + H2O (R01325, EC 4.2.1.3). Catalysed by aconitate hydratase: DR_1720. Then: Isocitrate <=> cis-Aconitate + H2O (R01900, EC 4.2.1.3). Catalysed by aconitate hydratase: DR_1720. Alternatively: Citrate <=> Isocitrate (R01324, EC 4.2.1.3). Catalysed by aconitate hydratase: DR_1720.
(3) Isocitrate => 2-Oxoglutarate. Isocitrate + NADP+ <=> Oxalosuccinate + NADPH + H+ (R01899, EC 1.1.1.42). Catalysed by isocitrate dehydrogenase: DR_1540. Then: Oxalosuccinate <=> 2-Oxoglutarate + CO2 (R00268, EC 1.1.1.42). Catalysed by isocitrate dehydrogenase: DR_1540. Alternatively: Isocitrate + NADP+ <=> 2-Oxoglutarate + CO2 + NADPH + H+ (R00267, EC 1.1.1.42). Catalysed by isocitrate dehydrogenase: DR_1540.
(4) 2-Oxoglutarate + Enzyme N6-(lipoyl)lysine => [Dihydrolipoyllysine-residue succinyltransferase] S-succinyldihydrolipoyllysine. 2-Oxoglutarate + Thiamin diphosphate <=> 3-Carboxy-1-hydroxypropyl-ThPP + CO2 (R00621, EC 1.2.4.2). Catalysed by 2-oxoglutarate dehydrogenase E1 component: sucA (DR_0287). Then: 3-Carboxy-1-hydroxypropyl-ThPP + Enzyme N6-(lipoyl)lysine <=> [Dihydrolipoyllysine-residue succinyltransferase] S-succinyldihydrolipoyllysine + Thiamin diphosphate (R03316, EC 1.2.4.2). Catalysed by 2-oxoglutarate dehydrogenase E1 component: sucA. Alternatively: 2-Oxoglutarate + Enzyme N6-(lipoyl)lysine <=> [Dihydrolipoyllysine-residue succinyltransferase] S-succinyldihydrolipoyllysine + CO2 (R01700, EC 1.2.4.2). Catalysed by 2-oxoglutarate dehydrogenase E1 component: sucA.
(5) [Dihydrolipoyllysine-residue succinyltransferase] S-succinyldihydrolipoyllysine => Succinyl-CoA + Enzyme N6-(dihydrolipoyl)lysine. Succinyl-CoA + Enzyme N6-(dihydrolipoyl)lysine <=> CoA + [Dihydrolipoyllysine-residue succinyltransferase] S-succinyldihydrolipoyllysine (R02570, EC 2.3.1.61). Catalysed by 2-oxoglutarate dehydrogenase E2 component (dihydrolipoamide succinyltransferase): DR_0083.
(6) Enzyme N6-(dihydrolipoyl)lysine => Enzyme N6-(lipoyl)lysine. Enzyme N6-(dihydrolipoyl)lysine + NAD+ <=> Enzyme N6-(lipoyl)lysine + NADH + H+ (R07618, EC 1.8.1.4). Catalysed by dihydrolipoyl dehydrogenase: DR_2370, DR_2526.
(7) Succinyl-CoA <=> Succinate. ATP + Succinate + CoA <=> ADP + Orthophosphate + Succinyl-CoA (R00405, EC 6.2.1.5). Catalysed by succinyl-CoA synthetase alpha subunit: DR_1248; succinyl-CoA synthetase beta subunit: sucC (DR_1247).
(8) Succinate <=> Fumarate. Quinone + Succinate <=> Hydroquinone + Fumarate (R02164, EC 1.3.5.1). Catalysed by succinate dehydrogenase flavoprotein subunit: sdhA (DR_0952); succinate dehydrogenase iron-sulfur subunit: sdhB (DR_0951); succinate dehydrogenase cytochrome b subunit: DR_0954; succinate dehydrogenase membrane anchor subunit: DR_0953.
(9) Fumarate <=> (S)-Malate. (S)-Malate <=> Fumarate + H2O (R01082, EC 4.2.1.2). Catalysed by fumarate hydratase, class II: fumC (DR_2627).
(10) (S)-Malate <=> Oxaloacetate. (S)-Malate + NAD+ <=> Oxaloacetate + NADH + H+ (R00342, EC 1.1.1.37). Catalysed by malate dehydrogenase: DR_0325.

Reaction sequence 3
(1) D-Fructose 6-phosphate + D-Glyceraldehyde 3-phosphate <=> D-Erythrose 4-phosphate + D-Xylulose 5-phosphate (R01067, EC 2.2.1.1). Catalysed by transketolase: DR_2256.
(2) D-Erythrose 4-phosphate + D-Fructose 6-phosphate <=> Sedoheptulose 7-phosphate + D-Glyceraldehyde 3-phosphate. Sedoheptulose 7-phosphate + D-Glyceraldehyde 3-phosphate <=> D-Erythrose 4-phosphate + D-Fructose 6-phosphate (R08575, EC 2.2.1.2). Catalysed by transaldolase: DR_1337.
(3) Sedoheptulose 7-phosphate + D-Glyceraldehyde 3-phosphate <=> D-Ribose 5-phosphate + D-Xylulose 5-phosphate (R01641, EC 2.2.1.1). Catalysed by transketolase: DR_2256.
(4) D-Xylulose 5-phosphate <=> D-Ribulose 5-phosphate. D-Ribulose 5-phosphate <=> D-Xylulose 5-phosphate (R01529, EC 5.1.3.1). Catalysed by ribulose-phosphate 3-epimerase: DR_1401.
(5) D-Ribulose 5-phosphate <=> D-Ribose 5-phosphate. D-Ribose 5-phosphate <=> D-Ribulose 5-phosphate (R01056, EC 5.3.1.6). Catalysed by ribose 5-phosphate isomerase A: DR_0845.

Reaction sequence 4
(1) Acetyl-CoA + Oxaloacetate <=> Citrate. Reaction R00351 (DR_0757), as in step 1 of reaction sequence 2.
(2) Citrate => cis-Aconitate. Reaction R01325 (DR_1720), as in step 2 of reaction sequence 2.
(3) cis-Aconitate => Isocitrate. Reaction R01900 (DR_1720), as in step 2 of reaction sequence 2.
(4) Isocitrate => Glyoxylate. Isocitrate <=> Succinate + Glyoxylate (R00479, EC 4.1.3.1). Catalysed by isocitrate/methylisocitrate lyase: DR_0828.
(5) Acetyl-CoA + Glyoxylate <=> (S)-Malate. (S)-Malate + CoA <=> Acetyl-CoA + H2O + Glyoxylate (R00472, EC 2.3.3.9). Catalysed by malate synthase: DR_1155, DR_A0277.
(6) (S)-Malate <=> Oxaloacetate. Reaction R00342 (DR_0325), as in step 10 of reaction sequence 2.

Reaction sequence 5
(1) Glycine + Lipoylprotein <=> [Protein]-S8-aminomethyldihydrolipoyllysine + CO2 (R03425, EC 1.4.4.2). Catalysed by glycine cleavage system P protein (glycine dehydrogenase): DR_1809.
(2) [Protein]-S8-aminomethyldihydrolipoyllysine + Tetrahydrofolate <=> Dihydrolipoylprotein + 5,10-Methylenetetrahydrofolate + Ammonia (R04125, EC 2.1.2.10). Catalysed by glycine cleavage system T protein (aminomethyltransferase): DR_1812.
(3) Dihydrolipoylprotein => Lipoylprotein. Dihydrolipoylprotein + NAD+ <=> Lipoylprotein + NADH + H+ (R03815, EC 1.8.1.4). Catalysed by dihydrolipoyl dehydrogenase: DR_2370, DR_2526.
(4) From the substrate of step 2: Glycine + Tetrahydrofolate => Ammonia + 5,10-Methylenetetrahydrofolate. Glycine + Tetrahydrofolate + NAD+ <=> 5,10-Methylenetetrahydrofolate + Ammonia + CO2 + NADH + H+ (R01221, EC 1.4.1.27). Catalysed by glycine cleavage system P protein (glycine dehydrogenase): DR_1809; dihydrolipoyl dehydrogenase: DR_2370, DR_2526; glycine cleavage system T protein (aminomethyltransferase): DR_1812; glycine cleavage system H protein: DR_1811.

Reaction sequence 6
(1) Acetyl-CoA <=> Acetyl phosphate. Acetyl-CoA + Orthophosphate <=> CoA + Acetyl phosphate (R00230, EC 2.3.1.8). Catalysed by phosphate acetyltransferase: DR_0073.
(2) Acetyl phosphate <=> Acetate. ATP + Acetate <=> ADP + Acetyl phosphate (R00315, EC 2.7.2.1). Catalysed by acetate kinase: DR_2602.

Reaction sequence 7 (genes listed for only part of it)
(1) CO2 + D-Ribulose 1,5-bisphosphate => 3-Phospho-D-glycerate. Reaction R00024. No gene is listed for this step.
(2) 3-Phospho-D-glycerate <=> 3-Phospho-D-glyceroyl phosphate. Reaction R01512 (pgk), as in step 7 of reaction sequence 1.
(3) 3-Phospho-D-glyceroyl phosphate <=> D-Glyceraldehyde 3-phosphate. Reaction R01061 (DR_1343), as in step 6 of reaction sequence 1.
(4) D-Glyceraldehyde 3-phosphate <=> Glycerone phosphate. Reaction R01015 (tpiA), as in step 5 of reaction sequence 1.
(5) D-Glyceraldehyde 3-phosphate + Glycerone phosphate <=> D-Fructose 1,6-bisphosphate. Reaction R01068 (DR_1589), as in step 4 of reaction sequence 1.
(6) D-Fructose 1,6-bisphosphate => D-Fructose 6-phosphate. D-Fructose 1,6-bisphosphate + H2O <=> D-Fructose 6-phosphate + Orthophosphate (R00762, EC 3.1.3.11). Catalysed by fructose-1,6-bisphosphatase II: glpX (DR_2013).
(7) D-Fructose 6-phosphate + D-Glyceraldehyde 3-phosphate <=> D-Erythrose 4-phosphate + D-Xylulose 5-phosphate. Reaction R01067 (DR_2256), as in step 1 of reaction sequence 3.
(8) D-Erythrose 4-phosphate + Glycerone phosphate => Sedoheptulose 1,7-bisphosphate. Sedoheptulose 1,7-bisphosphate <=> Glycerone phosphate + D-Erythrose 4-phosphate (R01829, EC 4.1.2.13). Catalysed by fructose-bisphosphate aldolase, class II: DR_1589.
(9) From the product of step 7: D-Erythrose 4-phosphate + D-Fructose 6-phosphate <=> Sedoheptulose 7-phosphate + D-Glyceraldehyde 3-phosphate. Reaction R08575 (DR_1337), as in step 2 of reaction sequence 3.
(10) From the product of step 8: Sedoheptulose 1,7-bisphosphate => Sedoheptulose 7-phosphate. Reaction R01845. No gene is listed for this step.
(11) Sedoheptulose 7-phosphate + D-Glyceraldehyde 3-phosphate <=> D-Ribose 5-phosphate + D-Xylulose 5-phosphate. Reaction R01641 (DR_2256), as in step 3 of reaction sequence 3.
(12) D-Ribose 5-phosphate <=> D-Ribulose 5-phosphate. Reaction R01056 (DR_0845), as in step 5 of reaction sequence 3.
(13) From the product of step 11: D-Xylulose 5-phosphate <=> D-Ribulose 5-phosphate. Reaction R01529 (DR_1401), as in step 4 of reaction sequence 3.
(14) D-Ribulose 5-phosphate => D-Ribulose 1,5-bisphosphate. Reaction R01523. No gene is listed for this step.

Reaction sequence 8 (genes listed for only part of it)
(1) beta-D-Glucose 6-phosphate => D-Glucono-1,5-lactone 6-phosphate. beta-D-Glucose 6-phosphate + NADP+ <=> D-Glucono-1,5-lactone 6-phosphate + NADPH + H+ (R02736, EC 1.1.1.363, 1.1.1.49). Catalysed by glucose-6-phosphate 1-dehydrogenase: DR_1596. Alternatively: beta-D-Glucose 6-phosphate + NAD+ <=> D-Glucono-1,5-lactone 6-phosphate + NADH + H+ (R10907, EC 1.1.1.363). Catalysed by glucose-6-phosphate 1-dehydrogenase: DR_1596.
(2) D-Glucono-1,5-lactone 6-phosphate => 6-Phospho-D-gluconate. Reaction R02035. No gene is listed for this step.
(3) 6-Phospho-D-gluconate => D-Ribulose 5-phosphate. 6-Phospho-D-gluconate + NADP+ <=> D-Ribulose 5-phosphate + CO2 + NADPH + H+ (R01528, EC 1.1.1.44). Catalysed by 6-phosphogluconate dehydrogenase: DR_1595. Alternatively: 6-Phospho-D-gluconate + NAD+ <=> D-Ribulose 5-phosphate + CO2 + NADH + H+ (R10221, EC 1.1.1.343). Catalysed by 6-phosphogluconate dehydrogenase: DR_1595.
(4) D-Ribulose 5-phosphate <=> D-Xylulose 5-phosphate. Reaction R01529 (DR_1401), as in step 4 of reaction sequence 3.
(5) From the product of step 3: D-Ribulose 5-phosphate <=> D-Ribose 5-phosphate. Reaction R01056 (DR_0845), as in step 5 of reaction sequence 3.
(6) D-Ribose 5-phosphate + D-Xylulose 5-phosphate <=> Sedoheptulose 7-phosphate + D-Glyceraldehyde 3-phosphate. Reaction R01641 (DR_2256), as in step 3 of reaction sequence 3.
(7) Sedoheptulose 7-phosphate + D-Glyceraldehyde 3-phosphate <=> D-Erythrose 4-phosphate + D-Fructose 6-phosphate. Reaction R08575 (DR_1337), as in step 2 of reaction sequence 3.
(8) D-Erythrose 4-phosphate + D-Xylulose 5-phosphate <=> D-Fructose 6-phosphate + D-Glyceraldehyde 3-phosphate. Reaction R01067 (DR_2256), as in step 1 of reaction sequence 3.
(9) D-Fructose 6-phosphate <=> alpha-D-Glucose 6-phosphate. Reaction R13199 (pgi), as in step 2 of reaction sequence 1.
(10) alpha-D-Glucose 6-phosphate <=> beta-D-Glucose 6-phosphate (R02739, EC 5.3.1.9). Catalysed by glucose-6-phosphate isomerase: pgi.

Reaction sequence 9 (genes listed for only part of it)
(1) Glycine => L-Serine. 5,10-Methylenetetrahydrofolate + Glycine + H2O <=> Tetrahydrofolate + L-Serine (R00945, EC 2.1.2.1). Catalysed by glycine hydroxymethyltransferase: glyA (DR_0038).
(2) L-Serine => Hydroxypyruvate. L-Serine + Glyoxylate <=> Hydroxypyruvate + Glycine (R00588, EC 2.6.1.45). Catalysed by alanine-glyoxylate transaminase / serine-glyoxylate transaminase / serine-pyruvate transaminase: DR_1350.
(3) Hydroxypyruvate => D-Glycerate. Reaction R01388. No gene is listed for this step.
(4) D-Glycerate => 2-Phospho-D-glycerate. D-Glycerate + ATP <=> 2-Phospho-D-glycerate + ADP (R08572, EC 2.7.1.165). Catalysed by glycerate 2-kinase: DR_1157.
(5) 2-Phospho-D-glycerate <=> Phosphoenolpyruvate. Reaction R00658 (eno), as in step 9 of reaction sequence 1.
(6) Phosphoenolpyruvate => Oxaloacetate. Orthophosphate + Oxaloacetate <=> H2O + Phosphoenolpyruvate + CO2 (R00345, EC 4.1.1.31). Catalysed by phosphoenolpyruvate carboxylase: DR_1283.
(7) Oxaloacetate <=> (S)-Malate. Reaction R00342 (DR_0325), as in step 10 of reaction sequence 2.
(8) (S)-Malate => L-Malyl-CoA. Reaction R01256. No gene is listed for this step.
(9) L-Malyl-CoA <=> Glyoxylate. Reaction R00473. No gene is listed for this step.
(10) Glyoxylate => Glycine. Reaction R00588 (DR_1350), as in step 2 of reaction sequence 9.

Reaction sequence 10 (genes listed for only part of it)
(1) D-Ribulose 1,5-bisphosphate => 2-Phosphoglycolate + 3-Phospho-D-glycerate. Reaction R03140. No gene is listed for this step.
(2) 2-Phosphoglycolate => Glycolate. Reaction R01334. No gene is listed for this step.
(3) Glycolate + Oxygen => Glyoxylate + Hydrogen peroxide. Reaction R00475. No gene is listed for this step.
(4) Hydrogen peroxide => Oxygen. 2 Hydrogen peroxide <=> Oxygen + 2 H2O (R00009, EC 1.11.1.6). Catalysed by catalase: DR_1998, DR_A0259.
(5) From the product of step 3: Glyoxylate + L-Glutamate => 2-Oxoglutarate + Glycine. Glycine + 2-Oxoglutarate <=> Glyoxylate + L-Glutamate (R00372, EC 2.6.1.44). Catalysed by alanine-glyoxylate transaminase / serine-glyoxylate transaminase / serine-pyruvate transaminase: DR_1350.
- Alternative to step 5: Glyoxylate => Glycine. L-Alanine + Glyoxylate <=> Pyruvate + Glycine (R00369, EC 2.6.1.44). Catalysed by alanine-glyoxylate transaminase / serine-glyoxylate transaminase / serine-pyruvate transaminase: DR_1350.
(6) Glycine => L-Serine. Reaction R00945 (glyA), as in step 1 of reaction sequence 9.
(7) L-Serine + Glyoxylate => Hydroxypyruvate + Glycine. Reaction R00588 (DR_1350), as in step 2 of reaction sequence 9.
(8) Hydroxypyruvate => D-Glycerate. Reaction R01388 or R01392. No gene is listed for this step.
(9) D-Glycerate => 3-Phospho-D-glycerate. Reaction R01514. No gene is listed for this step.
(10) From the product of step 7: Glycine => Ammonia. Reaction R01221 (DR_1809, DR_2370, DR_2526, DR_1812, DR_1811), as in step 4 of reaction sequence 5.

Reaction sequence 11 (genes listed for only part of it)
(1) Propanoyl-CoA => (S)-Methylmalonyl-CoA. Reaction R01859. No gene is listed for this step.
(2) (S)-Methylmalonyl-CoA => (R)-Methylmalonyl-CoA. (R)-Methylmalonyl-CoA <=> (S)-Methylmalonyl-CoA (R02765, EC 5.1.99.1). Catalysed by methylmalonyl-CoA/ethylmalonyl-CoA epimerase: DR_2022.
(3) (R)-Methylmalonyl-CoA <=> Succinyl-CoA (R00833, EC 5.4.99.2). Catalysed by methylmalonyl-CoA mutase: DR_1084; methylmalonyl-CoA mutase, N-terminal domain: DR_1189; methylmalonyl-CoA mutase, C-terminal domain: DR_2032.

Further reactions
- Acetyl-CoA => Malonyl-CoA. ATP + Acetyl-CoA + HCO3- <=> ADP + Orthophosphate + Malonyl-CoA (R00742, EC 6.4.1.2). Catalysed by acetyl-CoA carboxylase, biotin carboxylase subunit: DR_0117; acetyl-CoA carboxylase carboxyl transferase subunit alpha: DR_1214; acetyl-CoA carboxylase carboxyl transferase subunit beta: DR_1215; acetyl-CoA carboxylase biotin carboxyl carrier protein: DR_0118.
- Crotonoyl-CoA <=> (S)-3-Hydroxybutanoyl-CoA. (S)-3-Hydroxybutanoyl-CoA <=> Crotonoyl-CoA + H2O (R03026, EC 4.2.1.150). Catalysed by short-chain-enoyl-CoA hydratase: DR_1151.
- (S)-3-Hydroxybutanoyl-CoA <=> Acetoacetyl-CoA. (S)-3-Hydroxybutanoyl-CoA + NAD+ <=> Acetoacetyl-CoA + NADH + H+ (R01975, EC 1.1.1.35). Catalysed by 3-hydroxyacyl-CoA dehydrogenase: DR_1487, DR_2477.
- Acetoacetyl-CoA <=> Acetyl-CoA. 2 Acetyl-CoA <=> CoA + Acetoacetyl-CoA (R00238, EC 2.3.1.9). Catalysed by acetyl-CoA C-acetyltransferase: DR_1072, DR_1428, DR_1960.
- Pyruvate => Phosphoenolpyruvate. ATP + Pyruvate + H2O <=> AMP + Phosphoenolpyruvate + Orthophosphate (R00199, EC 2.7.9.2). Catalysed by pyruvate, water dikinase: DR_1727.
- (2S)-Ethylmalonyl-CoA <=> (2R)-Ethylmalonyl-CoA (R09979, EC 5.1.99.1). Catalysed by methylmalonyl-CoA/ethylmalonyl-CoA epimerase: DR_2022.
- (S)-Malate <=> Pyruvate. (S)-Malate + NAD+ <=> Pyruvate + CO2 + NADH + H+ (R00214, EC 1.1.1.38). Catalysed by malate dehydrogenase (oxaloacetate-decarboxylating): DR_2583, DR_A0276.
- Acetate => Acetyl-CoA. ATP + Acetate + CoA <=> AMP + Diphosphate + Acetyl-CoA (R00235, EC 6.2.1.1). Catalysed by acetyl-CoA synthetase: DR_0460, DR_2471.
- 10-Formyltetrahydrofolate => 5,10-Methenyltetrahydrofolate. 5,10-Methenyltetrahydrofolate + H2O <=> 10-Formyltetrahydrofolate + H+ (R01655, EC 3.5.4.9). Catalysed by methylenetetrahydrofolate dehydrogenase (NADP+) / methenyltetrahydrofolate cyclohydrolase: DR_0867.
- 5,10-Methenyltetrahydrofolate => 5,10-Methylenetetrahydrofolate. 5,10-Methylenetetrahydrofolate + NADP+ <=> 5,10-Methenyltetrahydrofolate + NADPH (R01220, EC 1.5.1.5). Catalysed by methylenetetrahydrofolate dehydrogenase (NADP+) / methenyltetrahydrofolate cyclohydrolase: DR_0867.
- Oxaloacetate => Phosphoenolpyruvate. ATP + Oxaloacetate <=> ADP + Phosphoenolpyruvate + CO2 (R00341, EC 4.1.1.49). Catalysed by phosphoenolpyruvate carboxykinase (ATP): DR_0977.
- 3-Phospho-D-glycerate => 3-Phosphonooxypyruvate. 3-Phospho-D-glycerate + NAD+ <=> 3-Phosphonooxypyruvate + NADH + H+ (R01513, EC 1.1.1.95). Catalysed by D-3-phosphoglycerate dehydrogenase / 2-oxoglutarate reductase: DR_1291.
- O-Acetyl-L-serine + Hydrogen sulfide => L-Cysteine. O-Acetyl-L-serine + Hydrogen sulfide <=> L-Cysteine + Acetate (R00897, EC 2.5.1.47). Catalysed by cysteine synthase: DR_0789.
- D-Ribose 5-phosphate <=> 5-Phospho-alpha-D-ribose 1-diphosphate. ATP + D-Ribose 5-phosphate <=> AMP + 5-Phospho-alpha-D-ribose 1-diphosphate (R01049, EC 2.7.6.1). Catalysed by ribose-phosphate pyrophosphokinase: DR_1456.
- 2-Oxoglutarate <=> L-Glutamate. L-Glutamate + NADP+ + H2O <=> 2-Oxoglutarate + Ammonia + NADPH + H+ (R00248, EC 1.4.1.3). Catalysed by glutamate dehydrogenase (NAD(P)+): DR_0980.
- (Z)-But-2-ene-1,2,3-tricarboxylate <=> (2S,3R)-3-Hydroxybutane-1,2,3-tricarboxylate. (2S,3R)-3-Hydroxybutane-1,2,3-tricarboxylate <=> (Z)-But-2-ene-1,2,3-tricarboxylate + H2O (R04425, EC 4.2.1.99). Catalysed by aconitate hydratase A / 2-methylisocitrate dehydratase: DR_1720.
- Pyruvate => Acetyl-CoA. Pyruvate + CoA + NAD+ <=> Acetyl-CoA + CO2 + NADH + H+ (R00209, EC 1.2.1.104). Catalysed by pyruvate dehydrogenase E1 component: aceE (DR_0257); dihydrolipoyl dehydrogenase: DR_2370, DR_2526; pyruvate dehydrogenase E2 component (dihydrolipoyllysine-residue acetyltransferase): DR_0256.
- (S)-3-Hydroxybutanoyl-CoA <=> Acetoacetyl-CoA. (S)-3-Hydroxybutanoyl-CoA + NADP+ <=> Acetoacetyl-CoA + NADPH + H+ (R01976, EC 1.1.1.157). Catalysed by 3-hydroxybutyryl-CoA dehydrogenase: DR_1068, DR_A0143.
- 2-Oxoglutarate => Succinyl-CoA. 2-Oxoglutarate + CoA + NAD+ <=> Succinyl-CoA + CO2 + NADH + H+ (R08549, EC 1.2.1.105). Catalysed by 2-oxoglutarate dehydrogenase E1 component: sucA; dihydrolipoyl dehydrogenase: DR_2370, DR_2526; 2-oxoglutarate dehydrogenase E2 component (dihydrolipoamide succinyltransferase): DR_0083.
- alpha-D-Glucose 6-phosphate <=> beta-D-Fructose 6-phosphate (R02740, EC 5.3.1.9). Catalysed by glucose-6-phosphate isomerase: pgi.
- L-Serine => Ammonia + Pyruvate. L-Serine <=> Pyruvate + Ammonia (R00220, EC 4.3.1.17, 4.3.1.19). Catalysed by L-serine dehydratase: DR_0377, DR_0497; threonine dehydratase: DR_0567.
- D-Gluconic acid => 6-Phospho-D-gluconate. ATP + D-Gluconic acid <=> ADP + 6-Phospho-D-gluconate (R01737, EC 2.7.1.12). Catalysed by gluconokinase: DR_1910.
- D-Glucono-1,5-lactone => D-Gluconic acid. D-Glucono-1,5-lactone + H2O <=> D-Gluconic acid (R01519, EC 3.1.1.17). Catalysed by gluconolactonase: DR_0277.

Name of this pathway: Carbon metabolism - Deinococcus radiodurans
KEGG pathway dra01200
Class: Pathway map

Modules complete in this genome
- Citrate cycle, first carbon oxidation, oxaloacetate => 2-oxoglutarate (M00010)
- Citrate cycle, second carbon oxidation, 2-oxoglutarate => oxaloacetate (M00011)
- Glyoxylate cycle (M00012)
- Glycolysis, core module involving three-carbon compounds (M00002)
- PRPP biosynthesis, ribose-5P => PRPP (M00005)
- Glycolysis (Embden-Meyerhof pathway), glucose => pyruvate (M00001)
- Pentose phosphate pathway, non-oxidative phase, fructose-6P => ribose-5P (M00007)
- Citrate cycle (TCA cycle, Krebs cycle) (M00009)
- Glycine cleavage system (M00621)
- Phosphate acetyltransferase-acetate kinase pathway, acetyl-CoA => acetate (M00579)
- CAM (Crassulacean acid metabolism), dark (M00168)
- Pyruvate oxidation, pyruvate => acetyl-CoA (M00307)
